Th2_Cell_SpecificModel (HelikarLab/COMO): Vitamin B2 metabolism
Organism: Homo sapiens
6 reactions and 7 genes.

1. FADH2:NADP+ Oxidoreductase (HMR_6511), EC 1.5.1.30
   FAD + H+ + NADPH => FADH2 + NADP+  (cytoplasm)
   Genes: BLVRB

2. 5-Nucleotidase (dTMP) (NTD5_a), EC 3.1.3.35, 3.1.3.5, 3.1.3.89
   H2O + Nicotinamide Ribotide => Orthophosphate + N-Ribosylnicotinamide  (cytoplasm)
   Note: taken from RBC model

3. RE3347C, EC 1.5.1.29
   FAD + H+ + NADH => FADH2 + NAD+  (cytoplasm)

4. Acid Phosphatase (FMN) (ACP1_FMN_), EC 3.1.3.2
   Flavin Mononucleotide + H2O => Orthophosphate + Riboflavin  (cytoplasm)
   Genes: ACP1 or ACP3 or ACP6 or ACP5
   Note: INVALID ECO TERM: IFH

5. Riboflavin Kinase (RBFK), EC 2.7.1.26
   ATP + Riboflavin => ADP + Flavin Mononucleotide + H+  (cytoplasm)
   Genes: RFK

6. FMN Adenylyltransferase (FMNAT), EC 2.7.7.2
   ATP + Flavin Mononucleotide + H+ => FAD + Diphosphate  (cytoplasm)
   Genes: FLAD1

Genes: ACP1, ACP3, ACP6, ACP5, FLAD1, BLVRB, RFK